# Glycerophospholipid metabolism - Candidatus Arthromitus sp. SFB-mouse-Yit
KEGG pathway asm00564
Organism: Candidatus Arthromitus sp. SFB-mouse-Yit (Prokaryotes > Bacteria > Clostridia > Neoarthromitus)
Genes are placed on KEGG's reference pathway by orthology. The organism may not use every step.
Class: Metabolism > Lipid metabolism

Reactions
Phosphatidate => CDP-diacylglycerol. CTP + Phosphatidate <=> Diphosphate + CDP-diacylglycerol (R01799, EC 2.7.7.41). Catalysed by phosphatidate cytidylyltransferase: cdsA (MOUSESFB_0684).
1,2-Diacyl-sn-glycerol => Phosphatidate. ATP + 1,2-Diacyl-sn-glycerol <=> ADP + Phosphatidate (R02240, EC 2.7.1.107). Catalysed by diacylglycerol kinase (ATP): dgkA (MOUSESFB_0493).
Phosphatidylcholine => Choline phosphate + 1,2-Diacyl-sn-glycerol. Phosphatidylcholine + H2O <=> 1,2-Diacyl-sn-glycerol + Choline phosphate (R01312, EC 3.1.4.3). Catalysed by phospholipase C: MOUSESFB_0291.
sn-Glycerol 3-phosphate <=> Glycerone phosphate. sn-Glycerol 3-phosphate + NAD+ <=> Glycerone phosphate + NADH + H+ (R00842, EC 1.1.1.94). Catalysed by glycerol-3-phosphate dehydrogenase (NAD(P)+): gpsA (MOUSESFB_0752).
1-Acyl-sn-glycerol 3-phosphate => Phosphatidate. Phosphatidate + CoA <=> 1-Acyl-sn-glycerol 3-phosphate + Acyl-CoA (R02241, EC 2.3.1.51). Catalysed by 1-acyl-sn-glycerol-3-phosphate acyltransferase: plsC (MOUSESFB_1121), plsC (MOUSESFB_1217).
sn-Glycerol 3-phosphate <=> Glycerone phosphate. sn-Glycerol 3-phosphate + NADP+ <=> Glycerone phosphate + NADPH + H+ (R00844, EC 1.1.1.94). Catalysed by glycerol-3-phosphate dehydrogenase (NAD(P)+): gpsA.
Phosphatidylethanolamine => Ethanolamine phosphate + 1,2-Diacyl-sn-glycerol. Phosphatidylethanolamine + H2O <=> 1,2-Diacyl-sn-glycerol + Ethanolamine phosphate (R02052, EC 3.1.4.3). Catalysed by phospholipase C: MOUSESFB_0291.
CDP-diacylglycerol => Phosphatidylglycerophosphate. CDP-diacylglycerol + sn-Glycerol 3-phosphate <=> CMP + Phosphatidylglycerophosphate (R01801, EC 2.7.8.5). Catalysed by CDP-diacylglycerol---glycerol-3-phosphate 3-phosphatidyltransferase: pgsA (MOUSESFB_0703).
Phosphatidylglycerol => 1,2-Diacyl-sn-glycerol + 1,2-Diacyl-sn-glycerol. Phosphatidylglycerol + H2O <=> 1,2-Diacyl-sn-glycerol + sn-Glycerol 3-phosphate (R02027, EC 3.1.4.3). Catalysed by phospholipase C: MOUSESFB_0291.
Phosphatidylglycerol => Cardiolipin. 2 Phosphatidylglycerol <=> Cardiolipin + Glycerol (R07390, EC 2.7.8.-). Catalysed by cardiolipin synthase A/B: cls (MOUSESFB_0675), cls (MOUSESFB_0169).
